MEint6647 (celawson87/reverseEcology): Lysine biosynthesis
Organism: an organism or community that the file does not name
4 reactions and 4 genes.
The model file names no subsystems; reactions are grouped by the subsystem or pathway that their identifiers have in BiGG, VMH, KEGG or MetaCyc, so a group may be only a fragment of its pathway.

1. LL-2,6-Diaminoheptanedioate 2-epimerase (rxn01974_c), EC 5.1.1.7
   LL-2,6-Diaminopimelate <=> meso-2,6-Diaminopimelate  (cytosol)
   Genes: MEint6647_CDS_928

2. UDP-N-acetylmuramoyl-L-alanyl-D-glutamate:meso-2,6- (rxn02011_c), EC 6.3.2.13
   ATP + meso-2,6-Diaminopimelate + UDP-N-acetylmuramoyl-L-alanyl-D-glutamate => ADP + Phosphate + H+ + UDP-N-acetylmuramoyl-L-alanyl-D-gamma-glutamyl-meso-2-6-diaminopimelate  (cytosol)
   Genes: MEint6647_CDS_1298

3. meso-2,6-Diaminoheptanedioate carboxy-lyase (rxn00313_c), EC 4.1.1.20
   H+ + meso-2,6-Diaminopimelate => CO2 + L-Lysine  (cytosol)
   Genes: MEint6647_CDS_1340

4. Succinyl-CoA:2,3,4,5-tetrahydropyridine-2,6-dicarboxylate (rxn03031_c), EC 2.3.1.117
   CoA + N-Succinyl-L-2-amino-6-oxopimelate => H2O + Succinyl-CoA + tetrahydrodipicolinate  (cytosol)
   Genes: MEint6647_CDS_1621